CC4414_CarveMe_Model (pramotec/GSMN_chlamy): Pentose phosphate pathway
Organism: an organism or community that the file does not name
10 reactions and 13 genes.
The model file names no subsystems; reactions are grouped by the subsystem or pathway that their identifiers have in BiGG, VMH, KEGG or MetaCyc, so a group may be only a fragment of its pathway.

1. Glucose 6-phosphate dehydrogenase (G6PDH2r), EC 1.1.1.363, 1.1.1.49
   D-Glucose 6-phosphate + NADP+ <=> 6-phospho-D-glucono-1,5-lactone + H+ + NADPH  (cytosol)
   Genes: g13223_t1 or g16120_t1

2. 6-phosphogluconolactonase (PGL), EC 3.1.1.31
   6-phospho-D-glucono-1,5-lactone + H2O => 6-Phospho-D-gluconate + H+  (cytosol)
   Genes: g1158_t1 or g17494_t1

3. Phosphogluconate dehydrogenase (GND), EC 1.1.1.351, 1.1.1.44
   6-Phospho-D-gluconate + NADP+ => CO2 + NADPH + D-Ribulose 5-phosphate  (cytosol)
   Genes: g4535_t1

4. Ribulose 5-phosphate 3-epimerase (RPE), EC 5.1.3.1
   D-Ribulose 5-phosphate <=> D-Xylulose 5-phosphate  (cytosol)
   Genes: g10496_t1 or g594_t1 or g5985_t1

5. Transketolase (TKT1), EC 2.2.1.1
   Alpha-D-Ribose 5-phosphate + D-Xylulose 5-phosphate <=> Glyceraldehyde 3-phosphate + Sedoheptulose 7-phosphate  (cytosol)
   Genes: g5494_t1

6. Transaldolase (TALA), EC 2.2.1.2
   Glyceraldehyde 3-phosphate + Sedoheptulose 7-phosphate <=> D-Erythrose 4-phosphate + D-Fructose 6-phosphate  (cytosol)
   Genes: g12213_t1 or g4786_t1

7. Transketolase (TKT2), EC 2.2.1.1
   D-Erythrose 4-phosphate + D-Xylulose 5-phosphate <=> D-Fructose 6-phosphate + Glyceraldehyde 3-phosphate  (cytosol)
   Genes: g5494_t1

8. Ribose-5-phosphate isomerase (RPI), EC 5.3.1.6
   Alpha-D-Ribose 5-phosphate <=> D-Ribulose 5-phosphate  (cytosol)
   Genes: g8894_t1

9. Glucose 6 phosphate isomerase (G6PI), EC 5.1.3.15, 5.3.1.9
   D-Glucose 6-phosphate <=> Beta D glucose 6 phosphate  (cytosol)
   Genes: g5830_t1

10. Beta-D-Glucose-6-phosphate NADP+ 1-oxoreductase (G6PBDH), EC 1.1.1.363, 1.1.1.49
   Beta D glucose 6 phosphate + NADP+ => 6-phospho-D-glucono-1,5-lactone + H+ + NADPH  (cytosol)
   Genes: g16120_t1